AGORA2 Enterococcus faecalis T3: Purine synthesis
Organism: Enterococcus faecalis T3
11 reactions and 14 genes.

1. adenylsuccinate lyase, EC 4.3.2.2
   N6-(1,2-Dicarboxyethyl)-AMP ⇌ AMP + Fumarate  (cytosol)
   Genes: (EFCG_RS16540 or WP_002356808.1) or (EFCG_RS16540 or WP_002356808.1)

2. adenylosuccinate lyase, EC 4.3.2.2
   (S)-2-[5-Amino-1-(5-phospho-D-ribosyl)imidazole-4-carboxamido]succinate ⇌ 5-Amino-1-(5-Phospho-D-ribosyl)imidazole-4-carboxamide + Fumarate  (cytosol)
   Genes: (EFCG_RS16540 or WP_002356808.1) or (WP_002356808.1 or EFCG_RS16540)

3. Phosphoribosylaminoimidazolecarboxamide Formyltransferase, EC 2.1.2.3
   10-Formyltetrahydrofolate + 5-Amino-1-(5-Phospho-D-ribosyl)imidazole-4-carboxamide ⇌ 5-Formamido-1-(5-phospho-D-ribosyl)imidazole-4-carboxamide + 5,6,7,8-Tetrahydrofolate  (cytosol)
   Genes: 565638.4.2140_12.peg

4. IMP Cyclohydrolase, EC 2.1.2.3, 3.5.4.10
   H2O + IMP ⇌ 5-Formamido-1-(5-phospho-D-ribosyl)imidazole-4-carboxamide  (cytosol)
   Genes: 565638.4.2140_12.peg

5. Glutamine Phosphoribosyldiphosphate Amidotransferase, EC 2.4.2.14
   L-glutamine + H2O + 5-Phospho-alpha-D-ribose 1-diphosphate → L-glutamate + Diphosphate + 5-Phospho-beta-D-ribosylamine  (cytosol)
   Genes: 565638.4.2143.peg

6. phosphoribosylglycinamide synthetase, EC 6.3.4.13
   ATP + Glycine + 5-Phospho-beta-D-ribosylamine → ADP + N1-(5-Phospho-D-ribosyl)glycinamide + H+ + phosphate  (cytosol)
   Genes: 565638.4.2139.peg

7. phosphoribosylglycinamide formyltransferase, irreversible, EC 2.1.2.2
   10-Formyltetrahydrofolate + N1-(5-Phospho-D-ribosyl)glycinamide → N2-Formyl-N1-(5-phospho-D-ribosyl)glycinamide + H+ + 5,6,7,8-Tetrahydrofolate  (cytosol)
   Genes: 565638.4.2141_3.peg

8. Phosphoribosylformylglycinamidine Synthase, EC 6.3.5.3
   ATP + N2-Formyl-N1-(5-phospho-D-ribosyl)glycinamide + L-glutamine + H2O → ADP + 2-(Formamido)-N1-(5-phospho-D-ribosyl)acetamidine + L-glutamate + H+ + phosphate  (cytosol)
   Genes: 565638.4.2144_5.peg or 565638.4.2145_6.peg or 565638.4.2146_7.peg

9. phosphoribosylaminoimidazole synthase, EC 6.3.3.1
   ATP + 2-(Formamido)-N1-(5-phospho-D-ribosyl)acetamidine → ADP + 5-amino-1-(5-phospho-D-ribosyl)imidazole + 2 H+ + phosphate  (cytosol)
   Genes: 565638.4.2142_8.peg

10. Phosphoribosylaminoimidazole carboxylase, EC 4.1.1.21
   5-amino-1-(5-phospho-D-ribosyl)imidazole + ATP + Bicarbonate → 5-amino-1-(5-phospho-D-ribosyl)imidazole-4-carboxylate + ADP + H+ + phosphate  (cytosol)
   Genes: 565638.4.2148_9.peg or 565638.4.2149_22.peg or 565638.4.2435_9.peg

11. phosphoribosylaminoimidazolesuccinocarboxamide synthase, EC 6.3.2.6
   5-amino-1-(5-phospho-D-ribosyl)imidazole-4-carboxylate + L-aspartate + ATP → (S)-2-[5-Amino-1-(5-phospho-D-ribosyl)imidazole-4-carboxamido]succinate + ADP + H+ + phosphate  (cytosol)
   Genes: 565638.4.2147_10.peg

Genes: EFCG_RS16540, WP_002356808.1, 565638.4.2140_12.peg, 565638.4.2148_9.peg, 565638.4.2149_22.peg, 565638.4.2435_9.peg, 565638.4.2141_3.peg, 565638.4.2143.peg, 565638.4.2139.peg, 565638.4.2142_8.peg, 565638.4.2147_10.peg, 565638.4.2144_5.peg, 565638.4.2145_6.peg, 565638.4.2146_7.peg